A KEGG organism pathway
Organism: Yersinia pestis Shasta (Prokaryotes > Bacteria > Enterobacteria > Yersinia)
Genes are placed on KEGG's reference pathway by orthology. The organism may not use every step.

Reaction sequence 1 (genes listed for only part of it)
1) L-Histidine <=> D-Histidine. Reaction R12313. No gene is listed for this step.
2) D-Histidine => (2S)-2-Amino-4-{[(1R)-1-carboxy-2-(1H-imidazol-4-yl)ethyl]amino}butanoate. S-Adenosyl-L-methionine + D-Histidine <=> (2S)-2-Amino-4-{[(1R)-1-carboxy-2-(1H-imidazol-4-yl)ethyl]amino}butanoate + 5'-Methylthioadenosine (R12341, EC 2.5.1.152). Catalysed by histidine 2-aminobutanoyltransferase: BZ15_2208.
3) (2S)-2-Amino-4-{[(1R)-1-carboxy-2-(1H-imidazol-4-yl)ethyl]amino}butanoate => Staphylopine. Staphylopine + NADP+ + H2O <=> (2S)-2-Amino-4-{[(1R)-1-carboxy-2-(1H-imidazol-4-yl)ethyl]amino}butanoate + Pyruvate + NADPH + H+ (R12237, EC 1.5.1.52). Catalysed by staphylopine/pseudopaline/yersinopine dehydrogenase: BZ15_2207.

Further reactions
L-Arginine <=> D-Arginine (R00567, EC 5.1.1.10). Catalysed by amino-acid racemase: BZ15_767; amino-acid racemase: alr (BZ15_1865).
L-Alanine <=> D-Alanine (R00401, EC 5.1.1.1). Catalysed by alanine racemase: alr (BZ15_3252).
D-Alanine => D-Alanyl-D-alanine. ATP + 2 D-Alanine <=> ADP + Orthophosphate + D-Alanyl-D-alanine (R01150, EC 6.3.2.4). Catalysed by D-alanine-D-alanine ligase: BZ15_3017.
L-Glutamine <=> D-Glutamine (R00579, EC 5.1.1.10). Catalysed by amino-acid racemase: BZ15_767; amino-acid racemase: alr.
D-Glutamine => D-Glutamate. D-Glutamine + H2O <=> D-Glutamate + Ammonia (R01579, EC 3.5.1.2). Catalysed by glutaminase: glsA (BZ15_1603), glsA (BZ15_2625).
D-Glutamate => UDP-N-acetylmuramoyl-L-alanyl-D-glutamate. ATP + UDP-N-acetylmuramoyl-L-alanine + D-Glutamate <=> ADP + Orthophosphate + UDP-N-acetylmuramoyl-L-alanyl-D-glutamate (R02783, EC 6.3.2.9). Catalysed by UDP-N-acetylmuramoylalanine--D-glutamate ligase: murD (BZ15_3021).
N-Acetyl-D-glutamate <=> N-Acetyl-L-glutamate (R13097, EC 5.1.1.25). Catalysed by L-Ala-D/L-Glu epimerase / N-acetyl-D-glutamate racemase: BZ15_1186.
L-Glutamate <=> D-Glutamate (R00260, EC 5.1.1.3). Catalysed by glutamate racemase: murI (BZ15_3797).
L-Serine <=> D-Serine (R00589, EC 5.1.1.10). Catalysed by amino-acid racemase: BZ15_767; amino-acid racemase: alr.
L-Ornithine <=> D-Ornithine (R00672, EC 5.1.1.10). Catalysed by amino-acid racemase: BZ15_767; amino-acid racemase: alr.
D-Phenylalanine => Phenylpyruvate. D-Phenylalanine + H2O + Quinone <=> Phenylpyruvate + Ammonia + Hydroquinone (R01374, EC 1.4.5.1). Catalysed by D-amino-acid dehydrogenase: BZ15_1392.
L-Cysteine <=> D-Cysteine (R00903, EC 5.1.1.10). Catalysed by amino-acid racemase: BZ15_767; amino-acid racemase: alr.
D-Cysteine => Pyruvate. D-Cysteine + H2O <=> Hydrogen sulfide + Ammonia + Pyruvate (R01874, EC 4.4.1.15). Catalysed by D-cysteine desulfhydrase: dcyD (BZ15_1705).
LL-2,6-Diaminoheptanedioate <=> meso-2,6-Diaminoheptanedioate (R02735, EC 5.1.1.7). Catalysed by diaminopimelate epimerase: dapF (BZ15_3868).
meso-2,6-Diaminoheptanedioate => L-Lysine. meso-2,6-Diaminoheptanedioate <=> L-Lysine + CO2 (R00451, EC 4.1.1.20). Catalysed by diaminopimelate decarboxylase: lysA (BZ15_2779).
L-Lysine <=> D-Lysine (R00460, EC 5.1.1.10). Catalysed by amino-acid racemase: BZ15_767; amino-acid racemase: alr.
Pseudopaline + NADP+ + H2O <=> N-[(3S)-3-Amino-3-carboxypropyl]-L-histidine + 2-Oxoglutarate + NADPH + H+ (R13703). Catalysed by staphylopine/pseudopaline/yersinopine dehydrogenase: BZ15_2207.

The pathway described above: D-Amino acid metabolism - Yersinia pestis Shasta
KEGG pathway ypv00470
Class: Metabolism > Metabolism of other amino acids
